# Fatty acid degradation - Citrobacter sp. CRE-46
KEGG pathway cie00071
Organism: Citrobacter sp. CRE-46 (Prokaryotes > Bacteria > Enterobacteria > Citrobacter)
Projected from a reference pathway through KEGG orthologs, so not all of it need apply to this organism.
Only part of this genome's gene assignments is listed here.
Class: Metabolism > Lipid metabolism

## beta-Oxidation (module M00087, complete in this genome)
(1) Palmitoyl-CoA => trans-Hexadec-2-enoyl-CoA. Palmitoyl-CoA + FAD <=> trans-Hexadec-2-enoyl-CoA + FADH2 (R01279, EC 1.3.99.-). Catalysed by acyl-CoA dehydrogenase: fadE (AN232_25305).
(2) trans-Hexadec-2-enoyl-CoA <=> (S)-3-Hydroxyhexadecanoyl-CoA. (S)-3-Hydroxyhexadecanoyl-CoA <=> trans-Hexadec-2-enoyl-CoA + H2O (R04738, EC 4.2.1.17). Catalysed by 3-hydroxyacyl-CoA dehydrogenase / enoyl-CoA hydratase / 3-hydroxybutyryl-CoA epimerase: fadJ (AN232_12145); 3-hydroxyacyl-CoA dehydrogenase / enoyl-CoA hydratase / 3-hydroxybutyryl-CoA epimerase / enoyl-CoA isomerase: fadB (AN232_03800).
(3) (S)-3-Hydroxyhexadecanoyl-CoA <=> 3-Oxopalmitoyl-CoA. (S)-3-Hydroxyhexadecanoyl-CoA + NAD+ <=> 3-Oxopalmitoyl-CoA + NADH + H+ (R04737, EC 1.1.1.35). Catalysed by 3-hydroxyacyl-CoA dehydrogenase / enoyl-CoA hydratase / 3-hydroxybutyryl-CoA epimerase: fadJ; 3-hydroxyacyl-CoA dehydrogenase / enoyl-CoA hydratase / 3-hydroxybutyryl-CoA epimerase / enoyl-CoA isomerase: fadB.
(4) 3-Oxopalmitoyl-CoA <=> Tetradecanoyl-CoA + Acetyl-CoA. Tetradecanoyl-CoA + Acetyl-CoA <=> CoA + 3-Oxopalmitoyl-CoA (R03991, EC 2.3.1.16). Catalysed by acetyl-CoA acyltransferase: fadA (AN232_03805), fadI (AN232_12140).
(5) Tetradecanoyl-CoA => trans-Tetradec-2-enoyl-CoA. Tetradecanoyl-CoA + FAD <=> trans-Tetradec-2-enoyl-CoA + FADH2 (R03990, EC 1.3.99.-). Catalysed by acyl-CoA dehydrogenase: fadE.
(6) trans-Tetradec-2-enoyl-CoA <=> (S)-3-Hydroxytetradecanoyl-CoA. (S)-3-Hydroxytetradecanoyl-CoA <=> trans-Tetradec-2-enoyl-CoA + H2O (R04740, EC 4.2.1.17). Catalysed by 3-hydroxyacyl-CoA dehydrogenase / enoyl-CoA hydratase / 3-hydroxybutyryl-CoA epimerase: fadJ; 3-hydroxyacyl-CoA dehydrogenase / enoyl-CoA hydratase / 3-hydroxybutyryl-CoA epimerase / enoyl-CoA isomerase: fadB.
(7) (S)-3-Hydroxytetradecanoyl-CoA <=> 3-Oxotetradecanoyl-CoA. (S)-3-Hydroxytetradecanoyl-CoA + NAD+ <=> 3-Oxotetradecanoyl-CoA + NADH (R04739, EC 1.1.1.35). Catalysed by 3-hydroxyacyl-CoA dehydrogenase / enoyl-CoA hydratase / 3-hydroxybutyryl-CoA epimerase: fadJ; 3-hydroxyacyl-CoA dehydrogenase / enoyl-CoA hydratase / 3-hydroxybutyryl-CoA epimerase / enoyl-CoA isomerase: fadB.
(8) 3-Oxotetradecanoyl-CoA <=> Lauroyl-CoA + Acetyl-CoA. Lauroyl-CoA + Acetyl-CoA <=> CoA + 3-Oxotetradecanoyl-CoA (R03858, EC 2.3.1.16). Catalysed by acetyl-CoA acyltransferase: fadA, fadI.
(9) Lauroyl-CoA => 2-trans-Dodecenoyl-CoA. Lauroyl-CoA + FAD <=> 2-trans-Dodecenoyl-CoA + FADH2 (R03857, EC 1.3.99.-). Catalysed by acyl-CoA dehydrogenase: fadE.
(10) 2-trans-Dodecenoyl-CoA <=> (S)-3-Hydroxydodecanoyl-CoA. (S)-3-Hydroxydodecanoyl-CoA <=> 2-trans-Dodecenoyl-CoA + H2O (R04170, EC 4.2.1.17). Catalysed by 3-hydroxyacyl-CoA dehydrogenase / enoyl-CoA hydratase / 3-hydroxybutyryl-CoA epimerase: fadJ; 3-hydroxyacyl-CoA dehydrogenase / enoyl-CoA hydratase / 3-hydroxybutyryl-CoA epimerase / enoyl-CoA isomerase: fadB.
(11) (S)-3-Hydroxydodecanoyl-CoA <=> 3-Oxododecanoyl-CoA. (S)-3-Hydroxydodecanoyl-CoA + NAD+ <=> 3-Oxododecanoyl-CoA + NADH + H+ (R04741, EC 1.1.1.35). Catalysed by 3-hydroxyacyl-CoA dehydrogenase / enoyl-CoA hydratase / 3-hydroxybutyryl-CoA epimerase: fadJ; 3-hydroxyacyl-CoA dehydrogenase / enoyl-CoA hydratase / 3-hydroxybutyryl-CoA epimerase / enoyl-CoA isomerase: fadB.
(12) 3-Oxododecanoyl-CoA <=> Decanoyl-CoA + Acetyl-CoA. Decanoyl-CoA + Acetyl-CoA <=> CoA + 3-Oxododecanoyl-CoA (R04742, EC 2.3.1.16). Catalysed by acetyl-CoA acyltransferase: fadA, fadI.
(13) Decanoyl-CoA => trans-Dec-2-enoyl-CoA. Decanoyl-CoA + FAD <=> trans-Dec-2-enoyl-CoA + FADH2 (R04754, EC 1.3.99.-). Catalysed by acyl-CoA dehydrogenase: fadE.
(14) trans-Dec-2-enoyl-CoA <=> (S)-Hydroxydecanoyl-CoA. (S)-Hydroxydecanoyl-CoA <=> trans-Dec-2-enoyl-CoA + H2O (R04744, EC 4.2.1.17). Catalysed by 3-hydroxyacyl-CoA dehydrogenase / enoyl-CoA hydratase / 3-hydroxybutyryl-CoA epimerase: fadJ; 3-hydroxyacyl-CoA dehydrogenase / enoyl-CoA hydratase / 3-hydroxybutyryl-CoA epimerase / enoyl-CoA isomerase: fadB.
(15) (S)-Hydroxydecanoyl-CoA <=> 3-Oxodecanoyl-CoA. Reaction R04743.
(16) 3-Oxodecanoyl-CoA <=> Octanoyl-CoA + Acetyl-CoA. Octanoyl-CoA + Acetyl-CoA <=> CoA + 3-Oxodecanoyl-CoA (R03778, EC 2.3.1.16). Catalysed by acetyl-CoA acyltransferase: fadA, fadI.
(17) Octanoyl-CoA => trans-Oct-2-enoyl-CoA. Octanoyl-CoA + FAD <=> trans-Oct-2-enoyl-CoA + FADH2 (R03777, EC 1.3.99.-). Catalysed by acyl-CoA dehydrogenase: fadE.
(18) trans-Oct-2-enoyl-CoA <=> (S)-3-Hydroxyoctanoyl-CoA. (S)-3-Hydroxyoctanoyl-CoA <=> trans-Oct-2-enoyl-CoA + H2O (R04746, EC 4.2.1.17). Catalysed by 3-hydroxyacyl-CoA dehydrogenase / enoyl-CoA hydratase / 3-hydroxybutyryl-CoA epimerase: fadJ; 3-hydroxyacyl-CoA dehydrogenase / enoyl-CoA hydratase / 3-hydroxybutyryl-CoA epimerase / enoyl-CoA isomerase: fadB.
(19) (S)-3-Hydroxyoctanoyl-CoA <=> 3-Oxooctanoyl-CoA. (S)-3-Hydroxyoctanoyl-CoA + NAD+ <=> 3-Oxooctanoyl-CoA + NADH + H+ (R04745, EC 1.1.1.35). Catalysed by 3-hydroxyacyl-CoA dehydrogenase / enoyl-CoA hydratase / 3-hydroxybutyryl-CoA epimerase: fadJ; 3-hydroxyacyl-CoA dehydrogenase / enoyl-CoA hydratase / 3-hydroxybutyryl-CoA epimerase / enoyl-CoA isomerase: fadB.
(20) 3-Oxooctanoyl-CoA <=> Hexanoyl-CoA + Acetyl-CoA. Hexanoyl-CoA + Acetyl-CoA <=> CoA + 3-Oxooctanoyl-CoA (R04747, EC 2.3.1.16). Catalysed by acetyl-CoA acyltransferase: fadA, fadI.
(21) Hexanoyl-CoA => trans-Hex-2-enoyl-CoA. Hexanoyl-CoA + FAD <=> trans-Hex-2-enoyl-CoA + FADH2 (R04751, EC 1.3.99.-). Catalysed by acyl-CoA dehydrogenase: fadE.
(22) trans-Hex-2-enoyl-CoA <=> (S)-Hydroxyhexanoyl-CoA. (S)-Hydroxyhexanoyl-CoA <=> trans-Hex-2-enoyl-CoA + H2O (R04749, EC 4.2.1.17). Catalysed by 3-hydroxyacyl-CoA dehydrogenase / enoyl-CoA hydratase / 3-hydroxybutyryl-CoA epimerase: fadJ; 3-hydroxyacyl-CoA dehydrogenase / enoyl-CoA hydratase / 3-hydroxybutyryl-CoA epimerase / enoyl-CoA isomerase: fadB.
(23) (S)-Hydroxyhexanoyl-CoA <=> 3-Oxohexanoyl-CoA. (S)-Hydroxyhexanoyl-CoA + NAD+ <=> 3-Oxohexanoyl-CoA + NADH + H+ (R04748, EC 1.1.1.35). Catalysed by 3-hydroxyacyl-CoA dehydrogenase / enoyl-CoA hydratase / 3-hydroxybutyryl-CoA epimerase: fadJ; 3-hydroxyacyl-CoA dehydrogenase / enoyl-CoA hydratase / 3-hydroxybutyryl-CoA epimerase / enoyl-CoA isomerase: fadB.
(24) 3-Oxohexanoyl-CoA <=> Butanoyl-CoA + Acetyl-CoA. Acetyl-CoA + Butanoyl-CoA <=> CoA + 3-Oxohexanoyl-CoA (R01177, EC 2.3.1.16, 2.3.1.9). Catalysed by acetyl-CoA C-acetyltransferase: AN232_09160, AN232_12615, AN232_17935; acetyl-CoA acyltransferase: fadA, fadI.
(25) Butanoyl-CoA => Crotonoyl-CoA. Butanoyl-CoA + FAD <=> FADH2 + Crotonoyl-CoA (R01175, EC 1.3.99.-). Catalysed by acyl-CoA dehydrogenase: fadE.
(26) Crotonoyl-CoA <=> (S)-3-Hydroxybutanoyl-CoA. (S)-3-Hydroxybutanoyl-CoA <=> Crotonoyl-CoA + H2O (R03026, EC 4.2.1.17). Catalysed by 3-hydroxyacyl-CoA dehydrogenase / enoyl-CoA hydratase / 3-hydroxybutyryl-CoA epimerase: fadJ; 3-hydroxyacyl-CoA dehydrogenase / enoyl-CoA hydratase / 3-hydroxybutyryl-CoA epimerase / enoyl-CoA isomerase: fadB.
(27) (S)-3-Hydroxybutanoyl-CoA <=> Acetoacetyl-CoA. (S)-3-Hydroxybutanoyl-CoA + NAD+ <=> Acetoacetyl-CoA + NADH + H+ (R01975, EC 1.1.1.35). Catalysed by 3-hydroxyacyl-CoA dehydrogenase / enoyl-CoA hydratase / 3-hydroxybutyryl-CoA epimerase: fadJ; 3-hydroxyacyl-CoA dehydrogenase / enoyl-CoA hydratase / 3-hydroxybutyryl-CoA epimerase / enoyl-CoA isomerase: fadB.
(28) Acetoacetyl-CoA <=> Acetyl-CoA. 2 Acetyl-CoA <=> CoA + Acetoacetyl-CoA (R00238, EC 2.3.1.16, 2.3.1.9). Catalysed by acetyl-CoA C-acetyltransferase: AN232_09160, AN232_12615, AN232_17935; acetyl-CoA acyltransferase: fadA, fadI.

## Further reactions
  Hexadecanoic acid <=> Palmitoyl-CoA. ATP + Hexadecanoic acid + CoA <=> AMP + Palmitoyl-CoA + Diphosphate (R01280, EC 6.2.1.3). Catalysed by long-chain-fatty-acid---CoA ligase: AN232_16310, AN232_19895.
  (S)-3-Hydroxybutanoyl-CoA <=> (R)-3-Hydroxybutanoyl-CoA (R03276, EC 5.1.2.3). Catalysed by 3-hydroxyacyl-CoA dehydrogenase / enoyl-CoA hydratase / 3-hydroxybutyryl-CoA epimerase: fadJ; 3-hydroxyacyl-CoA dehydrogenase / enoyl-CoA hydratase / 3-hydroxybutyryl-CoA epimerase / enoyl-CoA isomerase: fadB.
  Acyl-carrier protein + Long-chain fatty acid <=> Long-chain acyl-[acyl-carrier protein]. ATP + Long-chain fatty acid + Acyl-carrier protein <=> AMP + Diphosphate + Long-chain acyl-[acyl-carrier protein] (R01406, EC 6.2.1.20). Catalysed by acyl-[acyl-carrier-protein]-phospholipid O-acyltransferase / long-chain-fatty-acid--[acyl-carrier-protein] ligase: AN232_09215.
  cis,cis-3,6-Dodecadienoyl-CoA <=> trans,cis-Lauro-2,6-dienoyl-CoA (R04756, EC 5.3.3.8). Catalysed by 3-hydroxyacyl-CoA dehydrogenase / enoyl-CoA hydratase / 3-hydroxybutyryl-CoA epimerase / enoyl-CoA isomerase: fadB.
  Primary alcohol <=> Aldehyde. Primary alcohol + NAD+ <=> Aldehyde + NADH + H+ (R00623, EC 1.1.1.1). Catalysed by S-(hydroxymethyl)glutathione dehydrogenase / alcohol dehydrogenase: AN232_17470; acetaldehyde dehydrogenase / alcohol dehydrogenase: AN232_16785; alcohol dehydrogenase: fucO (AN232_03505), AN232_05250.
  Oxidized rubredoxin => Reduced rubredoxin. 2 Reduced rubredoxin + NAD+ + H+ <=> 2 Oxidized rubredoxin + NADH (R02000, EC 1.18.1.3). Catalysed by 3-phenylpropionate/trans-cinnamate dioxygenase ferredoxin reductase component: AN232_10835.

## Modules complete in this genome
  beta-Oxidation, acyl-CoA synthesis (M00086)
  beta-Oxidation (M00087)
